Tyrosine metabolism in Sinorhizobium fredii NGR234
Subsystem of KBase model GCF_000018545.1, a genome-scale metabolic model of Sinorhizobium fredii NGR234. It holds 9 reactions and 10 genes.
The model file names no subsystems; reactions are grouped by the subsystem or pathway that their identifiers have in BiGG, VMH, KEGG or MetaCyc, so a group may be only a fragment of its pathway.

1. rxn01203 (rxn01203_c0), EC 4.1.2.-
   2,4-Dihydroxyhept-2-enedioate → Pyruvate + 4-Oxobutanoate  (cytosol)
   Genes: NGR_c33640 and NGR_b20170

2. 5-carboxymethyl-2-hydroxymuconic-semialdehyde:NAD+ oxidoreductase (rxn03055_c0), EC 1.1.1.312, 1.2.1.45, 1.2.1.60
   H2O + NAD + 5-Carboxymethyl-2-hydroxymuconic semialdehyde → NADH + 2 H+ + 5-Carboxymethyl-2-hydroxymuconate  (cytosol)
   Genes: NGR_b20120

3. 5-Carboxymethyl-2-hydroxymuconate delta2,delta4-2-oxo,delta3-isomerase (rxn03040_c0), EC 5.3.3.10
   5-Carboxymethyl-2-hydroxymuconate ⇌ 5-Carboxy-2-oxohept-3-enedioate  (cytosol)
   Genes: NGR_b20110

4. 5-Oxopent-3-ene-1,2,5-tricarboxylate carboxy-lyase (rxn03041_c0), EC 4.1.1.68
   H+ + 5-Carboxy-2-oxohept-3-enedioate → CO2 + 2-Hydroxyhepta-2,4-dienedioate  (cytosol)
   Genes: NGR_b20150

5. rxn02885 (rxn02885_c0), EC 5.3.2.M1, 5.3.3.-
   2-Hydroxyhepta-2,4-dienedioate → 2-Oxohept-3-enedioate  (cytosol)
   Genes: NGR_b20150

6. 3-Hydroxyphenylacetate,NADH:oxygen oxidoreductase (3-hydroxylating) (rxn02363_c0), EC 1.14.13.3, 1.14.14.9
   NADH + O2 + H+ + 3-Hydroxyphenylacetate → H2O + NAD + Homoprotocatechuate  (cytosol)
   Genes: NGR_b20090

7. L-tyrosine carboxy-lyase (tyramine-forming) (rxn00529_c0), EC 4.1.1.25, 4.1.1.28
   H+ + L-Tyrosine → CO2 + Tyramine  (cytosol)
   Genes: NGR_c24320 and NGR_b20140

8. rxn02883 (rxn02883_c0), EC 4.2.1.-
   2,4-Dihydroxyhept-2-enedioate → H2O + 2-Oxohept-3-enedioate  (cytosol)
   Genes: NGR_b05920 and NGR_b20160

9. 4-hydroxyphenylacetate,NADH:oxygen oxidoreductase (3-hydroxylating) (rxn01945_c0), EC 1.14.13.3, 1.14.14.9
   NADH + O2 + H+ + 4-Hydroxyphenylacetate → H2O + NAD + Homoprotocatechuate  (cytosol)
   Genes: NGR_b20090